One subsystem of blankName (saracardoso/Metabolic_Models), a genome-scale metabolic model of Homo sapiens: 62 reactions and 18 genes.

1. MAR03925, EC 1.5.1.34
   dihydrobiopterin + H+ + NADH <-> NAD+ + tetrahydrobiopterin  (cytosol)
   Genes: QDPR
   Evidence: PMID 7317032
   KEGG R01793; MetaNetX MNXR107172, MNXR97436

2. MAR04654, EC 1.5.1.3
   folate + NADH -> dihydrofolate + NAD+  (cytosol)
   Genes: DHFR2 or DHFR
   Evidence: PMID 15153070, 1631094, 6882460
   KEGG R02235; MetaNetX MNXR97399 Closed in the default model.

3. MAR04332, EC 1.5.1.3
   dihydrofolate + H+ + NADH -> NAD+ + THF  (cytosol)
   Genes: DHFR2 or DHFR
   Evidence: PMID 15153070, 1631094, 6882460
   KEGG R00936; MetaNetX MNXR97402 Closed in the default model.

4. MAR03972
   formaldehyde + THF -> 5,10-methylene-THF + H2O  (cytosol)
   KEGG R09093 Closed in the default model.

5. MAR04446, EC 1.5.1.20
   5,10-methylene-THF + 2 H+ + NADPH -> 5-methyl-THF + NADP+  (cytosol)
   Genes: MTHFR
   Evidence: PMID 7920641
   KEGG R01224; MetaNetX MNXR101752 Closed in the default model.

6. MAR04448, EC 1.5.1.20
   5,10-methylene-THF + 2 H+ + NADH -> 5-methyl-THF + NAD+  (cytosol)
   Genes: MTHFR
   Evidence: PMID 1119805, 2383427
   KEGG R07168; MetaNetX MNXR101751 Closed in the default model.

7. MAR04338, EC 3.5.4.9, 6.3.4.3
   ATP + formate + THF -> 10-formyl-THF + ADP + Pi  (cytosol)
   Genes: MTHFD1
   Evidence: PMID 12024029, 16171773, 3053686
   KEGG R00943; MetaNetX MNXR99672 Closed in the default model.

8. MAR04336, EC 1.5.1.6
   10-formyl-THF + H2O + NADP+ -> CO2 + H+ + NADPH + THF  (cytosol)
   Genes: ALDH1L2 or ALDH1L1
   Evidence: PMID 10204077, 12065246, 2733692, 3196754
   KEGG R00941; MetaNetX MNXR99670 Closed in the default model.

9. MAR08108, EC 6.3.2.17
   4 ATP + 4 glutamate + THF -> 4 ADP + 4 H+ + pentaglutamyl-folate(THF) + 4 Pi  (cytosol)
   Genes: FPGS
   MetaNetX MNXR99625

10. MAR08109, EC 6.3.2.17
   ATP + glutamate + pentaglutamyl-folate(THF) -> ADP + H+ + hexaglutamyl-folate(THF) + Pi  (cytosol)
   Genes: FPGS
   MetaNetX MNXR99626

11. MAR08110, EC 6.3.2.17
   ATP + glutamate + hexaglutamyl-folate(THF) -> ADP + H+ + heptaglutamyl-folate(THF) + Pi  (cytosol)
   Genes: FPGS
   MetaNetX MNXR99627

12. MAR04503, EC 3.5.4.9
   10-formyl-THF + H+ <-> 5,10-methenyl-THF + H2O  (cytosol)
   Genes: MTHFD1
   Evidence: PMID 12937168, 16171773, 3053686
   KEGG R01655; MetaNetX MNXR101748

13. MAR03929, EC 4.3.1.4
   5,10-methenyl-THF + NH3 -> 5-formiminotetrahydrofolate + H+  (cytosol)
   Genes: FTCD
   Evidence: PMID 10673422, 10773664, 14697341, 15272307, 7050870
   KEGG R02302; MetaNetX MNXR99667 Closed in the default model.

14. MAR04442, EC 1.5.1.5
   5,10-methenyl-THF + NADPH -> 5,10-methylene-THF + NADP+  (cytosol)
   Genes: MTHFD1
   Evidence: PMID 12937168, 14597174, 15033905, 16171773, 23838, 3053686, 8218174
   KEGG R01220; MetaNetX MNXR101749 Closed in the default model.

15. MAR08144, EC 1.5.1.5
   5,10-methenyl-THF + NADH -> 5,10-methylene-THF + NAD+  (cytosol)
   Genes: MTHFD1
   KEGG R01218; MetaNetX MNXR101750 Closed in the default model.

16. MAR07908, EC 6.3.2.17
   10-formyl-THF + 4 ATP + 4 glutamate -> 10-formyl-THF-glu(5) + 4 ADP + 4 H+ + 4 Pi  (cytosol)
   Genes: FPGS
   KEGG R01654; MetaNetX MNXR99631

17. MAR07910, EC 6.3.2.17
   10-formyl-THF-glu(5) + ATP + glutamate -> 10-formyl-THF-glu(6) + ADP + H+ + Pi  (cytosol)
   Genes: FPGS
   MetaNetX MNXR99632

18. MAR07912, EC 6.3.2.17
   10-formyl-THF-glu(6) + ATP + glutamate -> 10-formyl-THF-glu(7) + ADP + H+ + Pi  (cytosol)
   Genes: FPGS
   MetaNetX MNXR99624

19. MAR04333, EC 1.5.1.3
   dihydrofolate + H+ + NADPH -> NADP+ + THF  (cytosol)
   Genes: DHFR2 or DHFR
   Evidence: PMID 15153070, 16171773, 1631094, 6882460, 962851
   KEGG R00939; MetaNetX MNXR97401 Closed in the default model.

20. MAR04655, EC 1.5.1.3
   folate + NADPH <-> dihydrofolate + NADP+  (cytosol)
   Genes: DHFR2 or DHFR
   Evidence: PMID 15153070, 16171773, 1631094, 4396284, 6882460, 962851
   KEGG R02236; MetaNetX MNXR97400

21. MAR08105, EC 6.3.2.17
   4 ATP + dihydrofolate + 4 glutamate -> 4 ADP + 4 H+ + pentaglutamyl-folate(DHF) + 4 Pi  (cytosol)
   Genes: FPGS
   MetaNetX MNXR99628

22. MAR08106, EC 6.3.2.17
   ATP + glutamate + pentaglutamyl-folate(DHF) -> ADP + H+ + hexaglutamyl-folate(DHF) + Pi  (cytosol)
   Genes: FPGS
   MetaNetX MNXR99629

23. MAR08107, EC 6.3.2.17
   ATP + glutamate + hexaglutamyl-folate(DHF) -> ADP + H+ + heptaglutamyl-folate(DHF) + Pi  (cytosol)
   Genes: FPGS
   MetaNetX MNXR99630

24. MAR04656, EC 1.5.1.3
   folate + NADPH -> dihydrofolate + NADP+  (mitochondria)
   Genes: DHFR2 or DHFR
   Evidence: PMID 15153070, 16171773, 1631094, 4396284, 6882460, 962851
   KEGG R02236; MetaNetX MNXR97400

25. MAR04335, EC 1.5.1.3
   dihydrofolate + H+ + NADPH <-> NADP+ + THF  (mitochondria)
   Genes: DHFR2 or DHFR
   Evidence: PMID 15153070, 16171773, 1631094, 6882460, 962851
   KEGG R00939; MetaNetX MNXR97401

26. MAR03923, EC 1.8.1.4, 2.1.2.10
   glycine + NAD+ + THF -> 5,10-methylene-THF + CO2 + H+ + NADH + NH3  (mitochondria)
   Genes: DLD and GCSH and AMT and GLDC
   Evidence: PMID 7916605
   KEGG R01221; MetaNetX MNXR100330 Closed in the default model.

27. MAR04340, EC 3.5.4.9, 6.3.4.3
   ATP + formate + THF -> 10-formyl-THF + ADP + Pi  (mitochondria)
   Genes: MTHFD2 or MTHFD1L or MTHFD2L
   Evidence: PMID 12024029, 16171773, 3053686
   KEGG R00943; MetaNetX MNXR99672 Closed in the default model.

28. MAR04505, EC 3.5.4.9
   10-formyl-THF + H+ -> 5,10-methenyl-THF + H2O  (mitochondria)
   Genes: MTHFD2 or MTHFD1L or MTHFD2L
   Evidence: PMID 12937168, 16171773, 3053686
   KEGG R01655; MetaNetX MNXR101748 Closed in the default model.

29. MAR04440, EC 1.5.1.15
   5,10-methenyl-THF + NADH -> 5,10-methylene-THF + NAD+  (mitochondria)
   Genes: MTHFD2 or MTHFD2L
   Evidence: PMID 12024029, 1392622, 16171773, 3258307, 8218174
   KEGG R01218; MetaNetX MNXR101750 Closed in the default model.

30. MAR04444, EC 1.5.1.5
   5,10-methenyl-THF + NADPH -> 5,10-methylene-THF + NADP+  (mitochondria)
   Genes: MTHFD2 or MTHFD1 or MTHFD1L
   Evidence: PMID 12937168, 14597174, 15033905, 16171773, 23838, 3053686, 8218174
   KEGG R01220; MetaNetX MNXR101749 Closed in the default model.

31. MAR04665, EC 2.1.2.10
   5,10-methenyl-THF + H2O -> 5-formyl-THF + H+  (mitochondria)
   Genes: DLD and GCSH and AMT and GLDC
   Evidence: PMID 7916605
   KEGG R02300; MetaNetX MNXR99614

32. MAR04666, EC 6.3.3.2
   5-formyl-THF + ATP -> 5,10-methenyl-THF + ADP + Pi  (mitochondria)
   Genes: MTHFS
   Evidence: PMID 12207015, 12764149, 8522195
   KEGG R02301; MetaNetX MNXR99668

33. MAR07909, EC 6.3.2.17
   10-formyl-THF + 4 ATP + 4 glutamate -> 10-formyl-THF-glu(5) + 4 ADP + 4 H+ + 4 Pi  (mitochondria)
   Genes: FPGS
   KEGG R01654; MetaNetX MNXR99631

34. MAR07911, EC 6.3.2.17
   10-formyl-THF-glu(5) + ATP + glutamate -> 10-formyl-THF-glu(6) + ADP + H+ + Pi  (mitochondria)
   Genes: FPGS
   MetaNetX MNXR99632

35. MAR07913, EC 6.3.2.17
   10-formyl-THF-glu(6) + ATP + glutamate -> 10-formyl-THF-glu(7) + ADP + H+ + Pi  (mitochondria)
   Genes: FPGS
   MetaNetX MNXR99646

36. MAR08115, EC 6.3.2.17
   4 ATP + 4 glutamate + THF -> 4 ADP + 4 H+ + pentaglutamyl-folate(THF) + 4 Pi  (mitochondria)
   Genes: FPGS
   MetaNetX MNXR99646

37. MAR08116, EC 6.3.2.17
   ATP + glutamate + pentaglutamyl-folate(THF) -> ADP + H+ + hexaglutamyl-folate(THF) + Pi  (mitochondria)
   Genes: FPGS
   MetaNetX MNXR99626

38. MAR08117, EC 6.3.2.17
   ATP + glutamate + hexaglutamyl-folate(THF) -> ADP + H+ + heptaglutamyl-folate(THF) + Pi  (mitochondria)
   Genes: FPGS
   MetaNetX MNXR99627

39. MAR08112, EC 6.3.2.17
   4 ATP + dihydrofolate + 4 glutamate -> 4 ADP + 4 H+ + pentaglutamyl-folate(DHF) + 4 Pi  (mitochondria)
   Genes: FPGS
   MetaNetX MNXR99628

40. MAR08113, EC 6.3.2.17
   ATP + glutamate + pentaglutamyl-folate(DHF) -> ADP + H+ + hexaglutamyl-folate(DHF) + Pi  (mitochondria)
   Genes: FPGS
   MetaNetX MNXR99629

41. MAR08114, EC 6.3.2.17
   ATP + glutamate + hexaglutamyl-folate(DHF) -> ADP + H+ + heptaglutamyl-folate(DHF) + Pi  (mitochondria)
   Genes: FPGS
   MetaNetX MNXR99630

42. MAR09726, EC 2.1.2.5
   5-formyl-THF + glutamate -> H+ + THF + N-formyl-L-glutamate  (cytosol)
   Genes: FTCD
   KEGG R03189; MetaNetX MNXR100282 Closed in the default model.

43. MAR07922, EC 3.4.19.9
   10-formyl-THF-glu(7) + H2O -> 10-formyl-THF-glu(6) + glutamate  (extracellular)
   Genes: GGH Closed in the default model.

44. MAR07921, EC 3.4.19.9
   10-formyl-THF-glu(6) + H2O -> 10-formyl-THF-glu(5) + glutamate  (extracellular)
   Genes: GGH Closed in the default model.

45. MAR07920, EC 3.4.19.9
   10-formyl-THF-glu(5) + 4 H2O -> 10-formyl-THF + 4 glutamate  (extracellular)
   Genes: GGH Closed in the default model.

46. MAR07925, EC 3.4.19.9
   10-formyl-THF-glu(7) + H2O -> 10-formyl-THF-glu(6) + glutamate  (lysosome)
   Genes: GGH

47. MAR07919, EC 3.4.19.9
   10-formyl-THF-glu(6) + H2O -> 10-formyl-THF-glu(5) + glutamate  (lysosome)
   Genes: GGH

48. MAR07916, EC 3.4.19.9
   10-formyl-THF-glu(5) + 4 H2O -> 10-formyl-THF + 4 glutamate  (lysosome)
   Genes: GGH

49. MAR08139, EC 3.4.19.9
   H2O + heptaglutamyl-folate(DHF) -> glutamate + hexaglutamyl-folate(DHF)  (extracellular)
   Genes: GGH

50. MAR08135, EC 3.4.19.9
   H2O + hexaglutamyl-folate(DHF) -> glutamate + pentaglutamyl-folate(DHF)  (extracellular)
   Genes: GGH Closed in the default model.

51. MAR08129, EC 3.4.19.9
   4 H2O + pentaglutamyl-folate(DHF) -> dihydrofolate + 4 glutamate  (extracellular)
   Genes: GGH

52. MAR08140, EC 3.4.19.9
   H2O + heptaglutamyl-folate(DHF) -> glutamate + hexaglutamyl-folate(DHF)  (lysosome)
   Genes: GGH

53. MAR08136, EC 3.4.19.9
   H2O + hexaglutamyl-folate(DHF) -> glutamate + pentaglutamyl-folate(DHF)  (lysosome)
   Genes: GGH

54. MAR08130, EC 3.4.19.9
   4 H2O + pentaglutamyl-folate(DHF) -> dihydrofolate + 4 glutamate  (lysosome)
   Genes: GGH

55. MAR08141, EC 3.4.19.9
   H2O + heptaglutamyl-folate(THF) -> glutamate + hexaglutamyl-folate(THF)  (extracellular)
   Genes: GGH Closed in the default model.

56. MAR08137, EC 3.4.19.9
   H2O + hexaglutamyl-folate(THF) -> glutamate + pentaglutamyl-folate(THF)  (extracellular)
   Genes: GGH Closed in the default model.

57. MAR08132, EC 3.4.19.9
   4 H2O + pentaglutamyl-folate(THF) -> 4 glutamate + THF  (extracellular)
   Genes: GGH
   KEGG R04242 Closed in the default model.

58. MAR08142, EC 3.4.19.9
   H2O + heptaglutamyl-folate(THF) -> glutamate + hexaglutamyl-folate(THF)  (lysosome)
   Genes: GGH

59. MAR08138, EC 3.4.19.9
   H2O + hexaglutamyl-folate(THF) -> glutamate + pentaglutamyl-folate(THF)  (lysosome)
   Genes: GGH

60. MAR08133, EC 3.4.19.9
   4 H2O + pentaglutamyl-folate(THF) -> 4 glutamate + THF  (lysosome)
   Genes: GGH
   KEGG R04242

61. MAR08143, EC 6.3.3.2
   5-formyl-THF + ATP -> 5,10-methenyl-THF + ADP + Pi  (cytosol)
   Genes: MTHFS
   KEGG R02301; MetaNetX MNXR99672

62. MAR08758, EC 1.5.1.6
   formate + NAD+ -> CO2 + NADH  (cytosol)
   Genes: ALDH1L2 or ALDH1L1
   Rhea 15986, 15985; KEGG R00519; MetaNetX MNXR99501 Closed in the default model.

Subsystem: Folate metabolism